Path2Models BMID000000141412: Fatty acid elongation
Organism: Staphylococcus aureus (strain JH9)
13 reactions and 5 genes.
The model assigns no subsystems; reactions are grouped by the KEGG pathway of their KEGG reaction, so a group may be only a fragment of its pathway. Arrows are two-way because the pipeline did not curate directions.

1. butanoyl-CoA:acetyl-CoA C-butanoyltransferase (MNXR343_i), EC 2.3.1.155, 2.3.1.16, 2.3.1.9
   CoA + 3-oxohexanoyl-CoA <-> acetyl-CoA(4-) + butanoyl-CoA  (intracellular)
   Genes: SaurJH9_0402 or SaurJH9_0599 or SaurJH9_0215

2. Hexanoyl-CoA:acetyl-CoA C-acyltransferase (MNXR344_i), EC 2.3.1.155, 2.3.1.16, 2.3.1.9
   CoA + 3-oxooctanoyl-CoA <-> acetyl-CoA(4-) + hexanoyl-CoA  (intracellular)
   Genes: SaurJH9_0215

3. Octanoyl-CoA:acetyl-CoA C-acyltransferase (MNXR345_i), EC 2.3.1.155, 2.3.1.16, 2.3.1.9
   CoA + 3-oxodecanoyl-CoA <-> acetyl-CoA(4-) + octanoyl-CoA(4-)  (intracellular)
   Genes: SaurJH9_0215

4. Decanoyl-CoA:acetyl-CoA C-acyltransferase (MNXR346_i), EC 2.3.1.155, 2.3.1.16, 2.3.1.9
   CoA + 3-oxolauroyl-CoA <-> acetyl-CoA(4-) + decanoyl-CoA  (intracellular)
   Genes: SaurJH9_0215

5. Lauroyl-CoA:acetyl-CoA C-acyltransferase (MNXR347_i), EC 2.3.1.155, 2.3.1.16, 2.3.1.9
   CoA + 3-oxotetradecanoyl-CoA <-> acetyl-CoA(4-) + lauroyl-CoA(4-)  (intracellular)
   Genes: SaurJH9_0215

6. myristoyl-CoA:acetylCoA C-myristoyltransferase (MNXR348_i), EC 2.3.1.155, 2.3.1.16, 2.3.1.9
   CoA + 3-oxopalmitoyl-CoA(4-) <-> acetyl-CoA(4-) + myristoyl-CoA(4-)  (intracellular)
   Genes: SaurJH9_0215

7. (S)-hydroxyhexanoyl-CoA:NAD+ oxidoreductase (MNXR2901_i), EC 1.1.1.211, 1.1.1.35
   H(+) + NADH(2-) + 3-oxohexanoyl-CoA <-> (S)-3-hydroxyhexanoyl-CoA + NAD(+)  (intracellular)
   Genes: SaurJH9_0216

8. (S)-hydroxyoctanoyl-CoA:NAD+ oxidoreductase (MNXR2902_i), EC 1.1.1.211, 1.1.1.35
   H(+) + NADH(2-) + 3-oxooctanoyl-CoA <-> (S)-3-hydroxyoctanoyl-CoA + NAD(+)  (intracellular)
   Genes: SaurJH9_0216

9. (S)-hydroxydecanoyl-CoA:NAD+ oxidoreductase (MNXR2903_i), EC 1.1.1.211, 1.1.1.35
   H(+) + NADH(2-) + 3-oxodecanoyl-CoA <-> (S)-3-hydroxydecanoyl-CoA + NAD(+)  (intracellular)
   Genes: SaurJH9_0216

10. (S)-3-hydroxydodecanoyl-CoA:NAD+ oxidoreductase (MNXR2904_i), EC 1.1.1.211, 1.1.1.35
   H(+) + NADH(2-) + 3-oxolauroyl-CoA <-> (S)-3-hydroxylauroyl-CoA + NAD(+)  (intracellular)
   Genes: SaurJH9_0216

11. (S)-3-Hydroxytetradecanoyl-CoA:NAD+ oxidoreductase (MNXR2905_i), EC 1.1.1.211, 1.1.1.35
   H(+) + NADH(2-) + 3-oxotetradecanoyl-CoA <-> (S)-3-hydroxytetradecanoyl-CoA + NAD(+)  (intracellular)
   Genes: SaurJH9_0216

12. (S)-3-Hydroxyhexadecanoyl-CoA:NAD+ oxidoreductase (MNXR2906_i), EC 1.1.1.211, 1.1.1.35
   H(+) + NADH(2-) + 3-oxopalmitoyl-CoA(4-) <-> NAD(+) + (S)-3-hydroxypalmitoyl-CoA  (intracellular)
   Genes: SaurJH9_0216

13. Palmitoyl-CoA hydrolase (MNXR1988_i), EC 3.1.2.2, 3.1.2.22
   H2O + palmitoyl-CoA <-> H(+) + palmitate + CoA  (intracellular)
   Genes: SaurJH9_0218